D-Arginine and D-ornithine metabolism in an organism or community that the file does not name
Subsystem of 1496.2547.PATRIC.KEGGprot.bhi (csbl/cdifficile_diet_interactions), a genome-scale metabolic model of an organism or community that the file does not name. It holds 4 reactions and 4 genes.
The model file names no subsystems; reactions are grouped by the subsystem or pathway that their identifiers have in BiGG, VMH, KEGG or MetaCyc, so a group may be only a fragment of its pathway.
Identifiers like cdc:CD196_0405 are KEGG genes, often of other species, which seem to stand in for this genome's matching genes.

1. Ornithine Racemase, EC 5.1.1.10, 5.1.1.12, 5.1.1.9
   Ornithine <-> D-Ornithine  (cytosol)
   Genes: cdc:CD196_0405

2. D-Ornithine 4,5-aminomutase, EC 5.4.3.5
   D-Ornithine <-> 2,4-Diaminopentanoate  (cytosol)
   Genes: cdc:CD196_0403 or cdc:CD196_0402

3. D-Threo-2,4-Diaminopentanoate:Nadp+ Oxidoreductase(Deaminating), EC 1.4.1.12
   H2O + NADP + 2,4-Diaminopentanoate <-> 2-Amino-4-oxopentanoate + NADPH + NH3 + H+  (cytosol)
   Genes: cdc:CD196_0399

4. D-threo-2,4-diaminopentanoate:NAD+ oxidoreductase (deaminating), EC 1.4.1.12
   H2O + NAD + 2,4-Diaminopentanoate <-> NADH + NH3 + H+ + 2-Amino-4-oxopentanoate  (cytosol)
   Genes: cdc:CD196_0399